One subsystem of Erysipelothrix_rhusiopathiae_SY1027_SEED_model (LuisSoares/MMinte), a genome-scale metabolic model of Erysipelothrix rhusiopathiae SY1027: 4 reactions and 6 genes.
The model file names no subsystems; reactions are grouped by the subsystem or pathway that their identifiers have in BiGG, VMH, KEGG or MetaCyc, so a group may be only a fragment of its pathway.

1. maltose glucohydrolase, EC 3.2.1.20
   H2O + Maltose → 2 D-Glucose  (cytosol_0)
   Genes: fig|1313290.3.peg.1639 or RefSeq.1313290.3.CP005079.CDS.1577896.1580574.fwd

2. cellobiose glucohydrolase, EC 3.2.1.21
   H2O + CELB → 2 beta-D-Glucose  (cytosol_0)
   Genes: RefSeq.1313290.3.CP005079.CDS.1580561.1581952.fwd or fig|1313290.3.peg.1640

3. 3 phospho D glyceroyl phosphate alpha D glucose 1 phosphate 6 phosphotransferase, EC 2.7.1.106
   H+ + Glucose-1-phosphate + 1,3-Bisphospho-D-glycerate ⇌ 3-Phosphoglycerate + alpha-D-glucose-1,6-biphosphate  (cytosol_0)
   Genes: RefSeq.1313290.3.CP005079.CDS.575143.576102.rev or fig|1313290.3.peg.589

4. cellobiose glucohydrolase, EC 3.2.1.21, 3.2.1.74
   H2O + CELB → 2 D-Glucose  (cytosol_0)
   Genes: RefSeq.1313290.3.CP005079.CDS.1580561.1581952.fwd or fig|1313290.3.peg.1640

Subsystem: Starch and sucrose metabolism